# Metabolic pathways - Numida meleagris (helmeted guineafowl) (part 7 of 13)
KEGG pathway nmel01100
Organism: Numida meleagris (helmeted guineafowl) (Eukaryotes > Animals > Birds > Galliformes)
The steps and any description are KEGG's general ones. This genome's genes are matched to them by orthology.

## Further reactions
* Acetoacetate <=> (R)-3-Hydroxybutanoate. (R)-3-Hydroxybutanoate + NAD+ <=> Acetoacetate + NADH + H+ (R01361, EC 1.1.1.30). Catalysed by 3-hydroxybutyrate dehydrogenase: 110397327, BDH1 (110397328).
* Spermine <=> 3-Aminopropanal. Spermine + Oxygen + H2O <=> Spermidine + 3-Aminopropanal + Hydrogen peroxide (R09076, EC 1.5.3.16). Catalysed by spermine oxidase: SMOX (110397642).
* 3-Aminopropanal <=> beta-Alanine. 3-Aminopropanal + NAD+ + H2O <=> beta-Alanine + NADH + H+ (R00904, EC 1.2.1.3, 1.2.1.5). Catalysed by aldehyde dehydrogenase (NAD+): ALDH2, ALDH3A2; aldehyde dehydrogenase (NAD(P)+): NDUFS8 (110401241), 110401243, 110401244; aldehyde dehydrogenase family 9 member A1: ALDH9A1; aldehyde dehydrogenase family 7 member A1: ALDH7A1.
* dTDP-glucose <=> dTDP-4-oxo-6-deoxy-D-glucose. dTDP-glucose <=> dTDP-4-oxo-6-deoxy-D-glucose + H2O (R06513, EC 4.2.1.46). Catalysed by dTDP-glucose 4,6-dehydratase: TGDS (110408165).
* N-Acetyl-alpha-D-galactosamine 1-phosphate <=> UDP-N-acetyl-D-galactosamine. UTP + N-Acetyl-alpha-D-galactosamine 1-phosphate <=> Diphosphate + UDP-N-acetyl-D-galactosamine (R10183, EC 2.7.7.83). Catalysed by UDP-N-acetylglucosamine/UDP-N-acetylgalactosamine diphosphorylase: UAP1, UAP1L1.
* Progesterone <=> 11-Deoxycorticosterone. Progesterone + [Reduced NADPH---hemoprotein reductase] + Oxygen <=> 11-Deoxycorticosterone + [Oxidized NADPH---hemoprotein reductase] + H2O (R02213, EC 1.14.14.16). Catalysed by steroid 21-monooxygenase: 110406665.
* Glycerone <=> Glycerone phosphate. ATP + Glycerone <=> ADP + Glycerone phosphate (R01011, EC 2.7.1.29). Catalysed by triose/dihydroxyacetone kinase / FAD-AMP lyase (cyclizing): TKFC (110400834).
* L-Arginine <=> Agmatine. L-Arginine <=> Agmatine + CO2 (R00566, EC 4.1.1.19). Catalysed by arginine decarboxylase: AZIN2 (110387261).
* (S)-Malate <=> Pyruvate + CO2. (S)-Malate + NADP+ <=> Pyruvate + CO2 + NADPH + H+ (R00216, EC 1.1.1.40). Catalysed by malate dehydrogenase (oxaloacetate-decarboxylating)(NADP+): ME3 (110390833), ME1 (110396179).
* Sulfate <=> Adenylyl sulfate. ATP + Sulfate <=> Diphosphate + Adenylyl sulfate (R00529, EC 2.7.7.4). Catalysed by 3'-phosphoadenosine 5'-phosphosulfate synthase: PAPSS2 (110390503), PAPSS1 (110397840).
* Adenylyl sulfate <=> 3'-Phosphoadenylyl sulfate. ATP + Adenylyl sulfate <=> ADP + 3'-Phosphoadenylyl sulfate (R00509, EC 2.7.1.25). Catalysed by 3'-phosphoadenosine 5'-phosphosulfate synthase: PAPSS2, PAPSS1.
* 2,5-Dioxopentanoate <=> 2-Oxoglutarate. 2,5-Dioxopentanoate + NADP+ + H2O <=> 2-Oxoglutarate + NADPH + H+ (R00264, EC 1.2.1.3). Catalysed by aldehyde dehydrogenase (NAD+): ALDH2, ALDH3A2.
* Phenylpyruvate <=> L-Phenylalanine. L-Phenylalanine + 2-Oxoglutarate <=> Phenylpyruvate + L-Glutamate (R00694, EC 2.6.1.1, 2.6.1.5). Catalysed by tyrosine aminotransferase: TAT; aspartate aminotransferase, cytoplasmic: GOT1; aspartate aminotransferase, mitochondrial: GOT2.
* Vitamin D3 <=> Calcidiol. Calcidiol + [Oxidized NADPH---hemoprotein reductase] + H2O <=> Vitamin D3 + [Reduced NADPH---hemoprotein reductase] + Oxygen (R03611, EC 1.14.14.24). Catalysed by vitamin D 25-hydroxylase: 110401886.
* alpha-D-Glucose 6-phosphate <=> D-Glucose 1-phosphate. D-Glucose 1-phosphate <=> alpha-D-Glucose 6-phosphate (R00959, EC 5.4.2.2). Catalysed by phosphoglucomutase: PGM1; phosphoglucomutase / phosphopentomutase: PGM2 (110397320).
* Dihydrolipoylprotein <=> Enzyme N6-(dihydrolipoyl)lysine. Dihydrolipoylprotein + Lipoyl-carrier protein E2 <=> Glycine cleavage system H + Enzyme N6-(dihydrolipoyl)lysine (R12432, EC 2.3.1.204). Catalysed by lipoyltransferase 1: LIPT1.
* L-Glutamate 5-semialdehyde <=> L-Glutamate. L-Glutamate 5-semialdehyde + NADP+ + H2O <=> L-Glutamate + NADPH + H+ (R13148, EC 1.2.1.88). Catalysed by 1-pyrroline-5-carboxylate dehydrogenase: ALDH4A1 (110408712).
* D-Mannose 6-phosphate <=> 3-Deoxy-D-glycero-D-galacto-non-2-ulopyranosonate 9-phosphate. Phosphoenolpyruvate + D-Mannose 6-phosphate + H2O <=> 3-Deoxy-D-glycero-D-galacto-non-2-ulopyranosonate 9-phosphate + Orthophosphate (R11439, EC 2.5.1.132). Catalysed by sialic acid synthase: NANS.
* 3-Deoxy-D-glycero-D-galacto-non-2-ulopyranosonate <=> CMP-3-deoxy-D-glycero-D-galacto-non-2-ulopyranosonate. CTP + 3-Deoxy-D-glycero-D-galacto-non-2-ulopyranosonate <=> Diphosphate + CMP-3-deoxy-D-glycero-D-galacto-non-2-ulopyranosonate (R11441, EC 2.7.7.92). Catalysed by N-acylneuraminate/3-deoxy-D-glycero-D-galacto-nononate cytidylyltransferase: CMAS.
* UDP-glucuronate <=> UDP-D-xylose. UDP-glucuronate <=> UDP-D-xylose + CO2 (R01384, EC 4.1.1.35). Catalysed by UDP-glucuronate decarboxylase: UXS1 (110406970).
* N-Acetyl-D-glucosamine <=> N-Acetyl-D-glucosamine 6-phosphate. ATP + N-Acetyl-D-glucosamine <=> ADP + N-Acetyl-D-glucosamine 6-phosphate (R01201, EC 2.7.1.59). Catalysed by N-acetylglucosamine kinase: NAGK (110398174).
* L-Ornithine <=> Putrescine. L-Ornithine <=> Putrescine + CO2 (R00670, EC 4.1.1.17). Catalysed by ornithine decarboxylase: ODC1 (110395498).
* Lc3Cer <=> Paragloboside. UDP-D-galactose + Lc3Cer <=> UDP + Paragloboside (R05977, EC 2.4.1.275, 2.4.1.-). Catalysed by beta-1,4-galactosyltransferase 1: B4GALT1; beta-1,4-galactosyltransferase 2: B4GALT2; beta-1,4-galactosyltransferase 3: 110390460, 110399414; beta-1,4-galactosyltransferase 4: B4GALT4 (110399397).
* Hexadecanoic acid <=> Palmitoyl-CoA. ATP + Hexadecanoic acid + CoA <=> AMP + Palmitoyl-CoA + Diphosphate (R01280, EC 6.2.1.3). Catalysed by long-chain-fatty-acid---CoA ligase: ACSL1 (110397286), ACSL3 (110398218), ACSL5 (110399954), ACSL4 (110403013), ACSL6 (110405316); long-chain-fatty-acid---CoA ligase: ACSBG2 (110388834), ACSBG1 (110403498).
* Ubiquinone + NADH + H+ => Ubiquinol + NAD+. Ubiquinone + NADH + H+ + 4 H+ <=> Ubiquinol + NAD+ + 4 H+ (R11945, EC 7.1.1.2). Catalysed by NADH-ubiquinone oxidoreductase chain 1: ND1 (32282781); NADH-ubiquinone oxidoreductase chain 2: ND2 (32282784); NADH-ubiquinone oxidoreductase chain 3: ND3 (32282793); NADH-ubiquinone oxidoreductase chain 4: ND4 (32282771); NADH-ubiquinone oxidoreductase chain 4L: ND4L (32282794); NADH-ubiquinone oxidoreductase chain 5: ND5 (32282797); NADH-ubiquinone oxidoreductase chain 6: ND6 (32282799); NADH dehydrogenase (ubiquinone) Fe-S protein 1: NDUFS1 (110400669); NADH dehydrogenase (ubiquinone) Fe-S protein 2: NDUFS2 (110387847); NADH dehydrogenase (ubiquinone) Fe-S protein 3: NDUFS3 (110401270); NADH dehydrogenase (ubiquinone) Fe-S protein 7: NDUFS7 (110388920); NADH dehydrogenase (ubiquinone) flavoprotein 1: NDUFV1 (110401481); NADH dehydrogenase (ubiquinone) flavoprotein 2: NDUFV2 (110393851).
* Ubiquinone + Succinate <=> Ubiquinol + Fumarate (R13223, EC 1.3.5.1). Catalysed by succinate dehydrogenase (ubiquinone) flavoprotein subunit: SDHA; succinate dehydrogenase (ubiquinone) iron-sulfur subunit: SDHB.
* D-Ribose 5-phosphate <=> 5-Phospho-alpha-D-ribose 1-diphosphate. ATP + D-Ribose 5-phosphate <=> AMP + 5-Phospho-alpha-D-ribose 1-diphosphate (R01049, EC 2.7.6.1). Catalysed by ribose-phosphate pyrophosphokinase: PRPS1 (110403246), PRPS2 (110405312).
* (Glc)3 (GlcNAc)2 (Man)9 (PP-Dol)1 + Protein asparagine <=> Dolichyl diphosphate + (Glc)3 (GlcNAc)2 (Man)9 (Asn)1. Protein asparagine + G00008 <=> Dolichyl diphosphate + G00009 (R05976, EC 2.4.99.18). Catalysed by dolichyl-diphosphooligosaccharide---protein glycosyltransferase subunit 4: OST4 (110396888); dolichyl-diphosphooligosaccharide---protein glycosyltransferase: STT3A (110387683), STT3B (110394818); dolichyl-diphosphooligosaccharide---protein glycosyltransferase subunit 1 (ribophorin I): RPN1 (110405077); dolichyl-diphosphooligosaccharide---protein glycosyltransferase subunit 2 (ribophorin II): RPN2 (110408175); dolichyl-diphosphooligosaccharide---protein glycosyltransferase subunit DAD1/OST2: DAD1 (110391161); dolichyl-diphosphooligosaccharide---protein glycosyltransferase subunit DDOST/WBP1: DDOST (110408524).
* ADP + Orthophosphate <=> ATP + H2O. ATP + H2O <=> ADP + Orthophosphate (R00086, EC 3.6.1.15, 3.6.1.5, 3.6.1.-). Catalysed by adenosinetriphosphatase: ENTPD2 (110407102); apyrase: ENTPD3 (110393876), ENTPD1 (110399890), 110406879, 110406881, 110406882; nucleoside-triphosphatase: NTPCR (110396114).
* Malonyl-[acyl-carrier protein] + Hexadecanoyl-[acp] <=> 3-Oxostearoyl-[acp]. Hexadecanoyl-[acp] + Malonyl-[acyl-carrier protein] <=> 3-Oxostearoyl-[acp] + Acyl-carrier protein + CO2 (R07762, EC 2.3.1.179, 2.3.1.199). Catalysed by 3-oxoacyl-[acyl-carrier-protein] synthase II: OXSM; elongation of very long chain fatty acids protein 6: ELOVL6 (110397832), ELOVL3 (110400096).
* Octanoyl-[acp] <=> Octanoic acid. Octanoyl-[acp] + H2O <=> Acyl-carrier protein + Octanoic acid (R08157, EC 3.1.2.21). Catalysed by medium-chain acyl-[acyl-carrier-protein] hydrolase: OLAH.
* Decanoyl-[acp] <=> Decanoic acid. Decanoyl-[acp] + H2O <=> Acyl-carrier protein + Decanoic acid (R08158, EC 3.1.2.21). Catalysed by medium-chain acyl-[acyl-carrier-protein] hydrolase: OLAH.
* Tetradecanoyl-[acp] <=> Tetradecanoic acid. Tetradecanoyl-[acp] + H2O <=> Acyl-carrier protein + Tetradecanoic acid (R08159, EC 3.1.2.14). Catalysed by fatty acid synthase, animal type: FASN.
* Hexadecanoyl-[acp] <=> Hexadecanoic acid. Hexadecanoyl-[acp] + H2O <=> Acyl-carrier protein + Hexadecanoic acid (R01706, EC 2.3.1.85). Catalysed by fatty acid synthase, animal type: FASN.
* Hexadecanoic acid <=> Palmitoyl-CoA. Palmitoyl-CoA + H2O <=> CoA + Hexadecanoic acid (R01274, EC 3.1.2.2, 3.1.2.22). Catalysed by acyl-coenzyme A thioesterase 1/2/4: 110401266, 110401900, 110401901, 110401907; palmitoyl-protein thioesterase: PPT1 (110387306); acyl-coenzyme A thioesterase 7: ACOT7 (110408754).
* Links Retinyl palmitate and Hexadecanoic acid + Retinol. Retinyl palmitate + H2O <=> Retinol + Hexadecanoic acid (R02368, EC 3.1.1.-). Catalysed by patatin-like phospholipase domain-containing protein 4: PNPLA4 (110405528).
* Retinol <=> Retinal. Retinol + NAD+ <=> Retinal + NADH + H+ (R02124, EC 1.1.1.1, 1.1.1.105). Catalysed by S-(hydroxymethyl)glutathione dehydrogenase / alcohol dehydrogenase: 110397269; retinol dehydrogenase / 3alpha-hydroxysteroid dehydrogenase: 110399582; retinol dehydrogenase 16: 110389190; alcohol dehydrogenase 1/7: 110397265, 110397267; all-trans-retinol dehydrogenase (NAD+): 110393074, 110395001; dehydrogenase/reductase SDR family member 7C: DHRS7C (110390919).
* Retinal <=> beta-Carotene. beta-Carotene + Oxygen <=> 2 Retinal (R00032, EC 1.13.11.63). Catalysed by beta-carotene 15,15'-dioxygenase: BCO1 (110404561).
* Retinal <=> Retinoate. Retinal + NAD+ + H2O <=> Retinoate + NADH + H+ (R02123, EC 1.2.1.36). Catalysed by retinal dehydrogenase: ALDH1A1 (110390028), ALDH1A3 (110403577), ALDH1A2 (110403626).
* Retinoate <=> all-trans-4-Hydroxyretinoic acid. Retinoate + [Reduced NADPH---hemoprotein reductase] + Oxygen <=> all-trans-4-Hydroxyretinoic acid + [Oxidized NADPH---hemoprotein reductase] + H2O (R08392, EC 1.14.14.1, 1.14.14.-). Catalysed by cytochrome P450 family 2 subfamily C: 110399446; cytochrome P450 family 2 subfamily W1: 110406122, 110406123; cytochrome P450 family 3 subfamily A: 110405948, 110406034; cytochrome P450 family 26 subfamily A: 110400547; cytochrome P450 family 26 subfamily B: 110398722; cytochrome P450 family 26 subfamily C: 110399532.
* Retinal <=> Retinoate. Retinal + Oxygen + H2O <=> Retinoate + Hydrogen peroxide (R02125, EC 1.2.3.1). Catalysed by aldehyde oxidase: AOX1 (110400687).
* Links Retinyl ester and 11-cis-Retinol. Retinyl ester + H2O <=> 11-cis-Retinol + Fatty acid (R08388, EC 3.1.1.64). Catalysed by retinoid isomerohydrolase / lutein isomerase: RPE65 (110402639).
* 11-cis-Retinol <=> 11-cis-Retinyl palmitate. Palmitoylphosphatidylcholine + 11-cis-Retinol <=> 11-cis-Retinyl palmitate + 2-Acyl-sn-glycero-3-phosphocholine (R08389, EC 2.3.1.135). Catalysed by phosphatidylcholine-retinol O-acyltransferase: LRAT (110398861).
* Retinol <=> Retinal. Retinol + NADP+ <=> Retinal + NADPH + H+ (R08379, EC 1.1.1.300, 1.1.1.-). Catalysed by short-chain dehydrogenase/reductase 3: DHRS3 (110408680); dehydrogenase/reductase SDR family member 4: 110391420; retinol dehydrogenase 8: RDH8 (110388681), 110402562; retinol dehydrogenase 10: RDH10 (110393823); retinol dehydrogenase 12: 110401302.
* Links Retinol and Retinyl ester. Phosphatidylcholine + Retinol <=> 2-Acyl-sn-glycero-3-phosphocholine + Retinyl ester (R08387, EC 2.3.1.135). Catalysed by phosphatidylcholine-retinol O-acyltransferase: LRAT.
* CoA <=> Acyl-carrier protein. CoA + Apo-[acyl-carrier protein] <=> Adenosine 3',5'-bisphosphate + Acyl-carrier protein (R01625, EC 2.7.8.-). Catalysed by 4'-phosphopantetheinyl transferase: AASDHPPT (110389697).
* Pantetheine 4'-phosphate <=> Dephospho-CoA. Dephospho-CoA + H2O <=> Pantetheine 4'-phosphate + AMP (R03036, EC 3.6.1.9). Catalysed by ectonucleotide pyrophosphatase/phosphodiesterase family member 1/3: ENPP3 (110395304), ENPP1 (110396372).
* Acetyl-CoA <=> Malonyl-CoA. Malonyl-CoA <=> Acetyl-CoA + CO2 (R00233, EC 4.1.1.9). Catalysed by malonyl-CoA decarboxylase: MLYCD (110404493).
* Malonyl-CoA <=> Very-long-chain 3-oxoacyl-CoA. Very-long-chain acyl-CoA + Malonyl-CoA <=> Very-long-chain 3-oxoacyl-CoA + CO2 + CoA (R10825, EC 2.3.1.199). Catalysed by elongation of very long chain fatty acids protein 6: ELOVL6, ELOVL3; elongation of very long chain fatty acids protein 2: ELOVL2 (110394508); elongation of very long chain fatty acids protein 5: ELOVL5 (110396020); elongation of very long chain fatty acids protein 1: ELOVL1 (110402577); elongation of very long chain fatty acids protein 4: ELOVL4 (110396530); elongation of very long chain fatty acids protein 7: ELOVL7 (110389646).
* Acetoacetyl-CoA <=> Acetoacetate. Succinyl-CoA + Acetoacetate <=> Succinate + Acetoacetyl-CoA (R00410, EC 2.8.3.5). Catalysed by 3-oxoacid CoA-transferase: OXCT1 (110389309).
* Acetoacetyl-CoA <=> Acetoacetate. ATP + Acetoacetate + CoA <=> AMP + Diphosphate + Acetoacetyl-CoA (R01357, EC 6.2.1.16). Catalysed by acetoacetyl-CoA synthetase: AACS (110406327).
* Cholesterol <=> Cholesterol sulfate. Cholesterol + Sulfate <=> Cholesterol sulfate + H2O (R08941, EC 3.1.6.2). Catalysed by steryl-sulfatase: STS (110405599).
* Cholesterol <=> Cholesterol sulfate. Cholesterol + 3'-Phosphoadenylyl sulfate <=> Cholesterol sulfate + Adenosine 3',5'-bisphosphate (R08977, EC 2.8.2.2). Catalysed by alcohol sulfotransferase: 110390406.
* Cholesterol <=> 7-Dehydrocholesterol. Cholesterol + Oxygen + NADH + H+ <=> 7-Dehydrocholesterol + NAD+ + 2 H2O (R11007, EC 1.14.19.21). Catalysed by cholesterol 7-desaturase: 110407053.
* Cholesterol <=> 7-Dehydrocholesterol. Cholesterol + Oxygen + NADPH + H+ <=> 7-Dehydrocholesterol + NADP+ + 2 H2O (R11008, EC 1.14.19.21). Catalysed by cholesterol 7-desaturase: 110407053.
* 3alpha,7alpha-Dihydroxy-5beta-cholestane <=> 3alpha,7alpha,12alpha-Trihydroxy-5beta-cholestane. 3alpha,7alpha-Dihydroxy-5beta-cholestane + [Reduced NADPH---hemoprotein reductase] + Oxygen <=> 3alpha,7alpha,12alpha-Trihydroxy-5beta-cholestane + [Oxidized NADPH---hemoprotein reductase] + H2O (R07204, EC 1.14.14.139). Catalysed by sterol 12-alpha-hydroxylase: 110395135.
* Episterol <=> 5,7,24(28)-Ergostatrienol. Episterol + 2 Ferrocytochrome b5 + Oxygen + 2 H+ <=> 5,7,24(28)-Ergostatrienol + 2 Ferricytochrome b5 + 2 H2O (R07505). Catalysed by Delta7-sterol 5-desaturase: SC5D.
* 24-Methylenecholesterol <=> 24-epi-Campesterol. 24-Methylenecholesterol + NADPH + H+ <=> 24-epi-Campesterol + NADP+ (R11096, EC 1.3.1.-). Catalysed by Delta24-sterol reductase: DHCR24.
* beta-Alanine <=> beta-Alanyl-L-lysine. ATP + L-Lysine + beta-Alanine <=> ADP + Orthophosphate + beta-Alanyl-L-lysine (R00910, EC 6.3.2.11). Catalysed by carnosine synthase: 110390570.
* beta-Alanine <=> Carnosine. ATP + L-Histidine + beta-Alanine <=> ADP + Orthophosphate + Carnosine (R01164, EC 6.3.2.11). Catalysed by carnosine synthase: 110390570.
* Carnosine <=> beta-Alanyl-N(pi)-methyl-L-histidine. S-Adenosyl-L-methionine + Carnosine <=> S-Adenosyl-L-homocysteine + beta-Alanyl-N(pi)-methyl-L-histidine (R02144, EC 2.1.1.22). Catalysed by carnosine N-methyltransferase: CARNMT1 (110390380); carnosine N-methyltransferase: 110400388.
* beta-Alanine <=> Carnosine. Carnosine + H2O <=> beta-Alanine + L-Histidine (R01166, EC 3.4.13.18, 3.4.13.20). Catalysed by beta-Ala-His dipeptidase: CNDP1 (110394441); cytosolic nonspecific dipeptidase: CNDP2 (110394204).
* beta-Alanine + N(pi)-Methyl-L-histidine <=> beta-Alanyl-N(pi)-methyl-L-histidine. ATP + N(pi)-Methyl-L-histidine + beta-Alanine <=> ADP + Orthophosphate + beta-Alanyl-N(pi)-methyl-L-histidine (R03286, EC 6.3.2.11). Catalysed by carnosine synthase: 110390570.
* beta-Alanine + N(pi)-Methyl-L-histidine <=> beta-Alanyl-N(pi)-methyl-L-histidine. beta-Alanyl-N(pi)-methyl-L-histidine + H2O <=> beta-Alanine + N(pi)-Methyl-L-histidine (R03288, EC 3.4.13.20). Catalysed by beta-Ala-His dipeptidase: CNDP1.
* 3-Oxopropanoate <=> beta-Alanine. beta-Alanine + 2-Oxoglutarate <=> 3-Oxopropanoate + L-Glutamate (R00908, EC 2.6.1.19). Catalysed by 4-aminobutyrate aminotransferase / (S)-3-amino-2-methylpropionate transaminase: ABAT.
* Propanoyl-CoA <=> (S)-Methylmalonyl-CoA. (S)-Methylmalonyl-CoA <=> Propanoyl-CoA + CO2 (R00923, EC 4.1.1.-). Catalysed by ethylmalonyl-CoA/methylmalonyl-CoA decarboxylase: ECHDC1 (110395873).
* Methylmalonate <=> (R)-Methylmalonyl-CoA. Methylmalonate + CoA + ATP <=> (R)-Methylmalonyl-CoA + AMP + Diphosphate (R03383, EC 6.2.1.-). Catalysed by malonyl-CoA/methylmalonyl-CoA synthetase: ACSF3 (110404322).
* Propanoyl-CoA <=> 2-Methylacetoacetyl-CoA. Propanoyl-CoA + Acetyl-CoA <=> CoA + 2-Methylacetoacetyl-CoA (R00927, EC 2.3.1.16). Catalysed by acetyl-CoA acyltransferase 2: ACAA2; acetyl-CoA acyltransferase: HADHB; acetyl-CoA acyltransferase 1: ACAA1.
* Propanoyl-CoA <=> Enzyme N6-(S-propyldihydrolipoyl)lysine. Propanoyl-CoA + Enzyme N6-(dihydrolipoyl)lysine <=> CoA + Enzyme N6-(S-propyldihydrolipoyl)lysine (R10998, EC 2.3.1.168). Catalysed by 2-oxoisovalerate dehydrogenase E2 component (dihydrolipoyl transacylase): DBT.
* 2,5-Dichloro-4-oxohex-2-enedioate <=> 2,5-Dichloro-carboxymethylenebut-2-en-4-olide. 2,5-Dichloro-carboxymethylenebut-2-en-4-olide + H2O <=> 2,5-Dichloro-4-oxohex-2-enedioate (R06835, EC 3.1.1.45). Catalysed by carboxymethylenebutenolidase: CMBL (110394873), 110394874.
* L-Glutamate <=> L-Glutamine. L-Glutamine + H2O <=> L-Glutamate + Ammonia (R00256, EC 3.5.1.2, 6.3.5.5). Catalysed by glutaminase: GLS (110399459); carbamoyl-phosphate synthase / aspartate carbamoyltransferase / dihydroorotase: CAD.
* 2-Oxoglutaramate <=> 2-Oxoglutarate. 2-Oxoglutaramate + H2O <=> 2-Oxoglutarate + Ammonia (R00269, EC 3.5.1.3). Catalysed by omega-amidase: NIT2 (110400218).
* L-Glutamate <=> (S)-1-Pyrroline-5-carboxylate. (S)-1-Pyrroline-5-carboxylate + NAD+ + 2 H2O <=> L-Glutamate + NADH + H+ (R00707, EC 1.2.1.88). Catalysed by 1-pyrroline-5-carboxylate dehydrogenase: ALDH4A1.
* 2-Oxoglutarate <=> L-Glutamate. L-Glutamate + NAD+ + H2O <=> 2-Oxoglutarate + Ammonia + NADH + H+ (R00243, EC 1.4.1.3). Catalysed by glutamate dehydrogenase (NAD(P)+): GLUD1.
* Glycine + 2-Oxoglutarate <=> Glyoxylate + L-Glutamate. Glycine + H2O + Oxygen <=> Glyoxylate + Ammonia + Hydrogen peroxide (R00366, EC 1.4.3.3). Catalysed by D-amino-acid oxidase: DAO (110406572).
* Glyoxylate <=> Glycolate. Glycolate + NADP+ <=> Glyoxylate + NADPH + H+ (R00465, EC 1.1.1.79). Catalysed by glyoxylate/hydroxypyruvate reductase: GRHPR.
* Glyoxylate <=> (4R)-4-Hydroxy-2-oxoglutarate. (4R)-4-Hydroxy-2-oxoglutarate <=> Pyruvate + Glyoxylate (R00471, EC 4.1.3.16). Catalysed by 4-hydroxy-2-oxoglutarate aldolase: HOGA1 (110400352).
* (4R)-4-Hydroxy-2-oxoglutarate <=> L-erythro-4-Hydroxyglutamate. L-erythro-4-Hydroxyglutamate + 2-Oxoglutarate <=> (4R)-4-Hydroxy-2-oxoglutarate + L-Glutamate (R05052, EC 2.6.1.1). Catalysed by aspartate aminotransferase, cytoplasmic: GOT1; aspartate aminotransferase, mitochondrial: GOT2.
* L-erythro-4-Hydroxyglutamate <=> L-1-Pyrroline-3-hydroxy-5-carboxylate. L-1-Pyrroline-3-hydroxy-5-carboxylate + NAD+ + 2 H2O <=> L-erythro-4-Hydroxyglutamate + NADH + H+ (R04444, EC 1.2.1.88). Catalysed by 1-pyrroline-5-carboxylate dehydrogenase: ALDH4A1.
* L-erythro-4-Hydroxyglutamate <=> L-1-Pyrroline-3-hydroxy-5-carboxylate. L-1-Pyrroline-3-hydroxy-5-carboxylate + NADP+ + 2 H2O <=> L-erythro-4-Hydroxyglutamate + NADPH + H+ (R04445, EC 1.2.1.88). Catalysed by 1-pyrroline-5-carboxylate dehydrogenase: ALDH4A1.
* L-erythro-4-Hydroxyglutamate <=> L-4-Hydroxyglutamate semialdehyde. L-erythro-4-Hydroxyglutamate + NADH + H+ <=> L-4-Hydroxyglutamate semialdehyde + NAD+ + H2O (R05051, EC 1.2.1.88). Catalysed by 1-pyrroline-5-carboxylate dehydrogenase: ALDH4A1.
* L-Serine + Glyoxylate <=> Glycine + Hydroxypyruvate. L-Serine + Pyruvate <=> Hydroxypyruvate + L-Alanine (R00585, EC 2.6.1.51). Catalysed by alanine-glyoxylate transaminase / serine-glyoxylate transaminase / serine-pyruvate transaminase: AGXT.
* Pyridoxine <=> Pyridoxine phosphate. ATP + Pyridoxine <=> ADP + Pyridoxine phosphate (R01909, EC 2.7.1.35). Catalysed by pyridoxine kinase: PDXK (110403559).
* Pyridoxine <=> Pyridoxine phosphate. Pyridoxine + Orthophosphate <=> Pyridoxine phosphate + H2O (R01911, EC 3.1.3.74). Catalysed by pyridoxal phosphatase: PDXP (110393065); pyridoxal phosphate phosphatase PHOSPHO2: PHOSPHO2 (110400143).
* Hydroxypyruvate <=> 2-Hydroxy-3-oxopropanoate (R01394, EC 5.3.1.22). Catalysed by hydroxypyruvate isomerase: HYI (110402322).
* Glycine <=> L-2-Amino-3-oxobutanoic acid. Acetyl-CoA + Glycine <=> CoA + L-2-Amino-3-oxobutanoic acid (R00371, EC 2.3.1.29). Catalysed by glycine C-acetyltransferase: GCAT (110392990).
* Glycine <=> L-Threonine. L-Threonine <=> Glycine + Acetaldehyde (R00751, EC 4.1.2.48). Catalysed by threonine aldolase: 110407437.
* L-Threonine <=> L-2-Amino-3-oxobutanoic acid. L-Threonine + NAD+ <=> L-2-Amino-3-oxobutanoic acid + NADH + H+ (R01465, EC 1.1.1.103). Catalysed by threonine 3-dehydrogenase: 110396362.
* L-Aspartate <=> N-Acetyl-L-aspartate. Acetyl-CoA + L-Aspartate <=> CoA + N-Acetyl-L-aspartate (R00487, EC 2.3.1.17). Catalysed by aspartate N-acetyltransferase: ASPNAT (110397424).
* L-Aspartate <=> N-Acetyl-L-aspartate. N-Acetyl-L-aspartate + H2O <=> Acetate + L-Aspartate (R00488, EC 3.5.1.15). Catalysed by aspartoacylase: ASPA (110407641).
* D-Aspartate <=> Oxaloacetate. D-Aspartate + H2O + Oxygen <=> Oxaloacetate + Ammonia + Hydrogen peroxide (R00359, EC 1.4.3.1). Catalysed by D-aspartate oxidase: DDO (110396418).
* Acetate <=> Acetyl-CoA. Acetyl-CoA + H2O <=> CoA + Acetate (R00227, EC 3.1.2.1). Catalysed by acetyl-CoA hydrolase: ACOT12 (110389622).
* Acetate <=> Acetyl adenylate. ATP + Acetate <=> Diphosphate + Acetyl adenylate (R00316, EC 6.2.1.1). Catalysed by acetyl-CoA synthetase: ACSS1, 110401380, ACSS2.
* Acetyl adenylate <=> Acetyl-CoA. Acetyl adenylate + CoA <=> AMP + Acetyl-CoA (R00236, EC 6.2.1.1). Catalysed by acetyl-CoA synthetase: ACSS1, 110401380, ACSS2.
* Acetaldehyde <=> Acetate. Acetaldehyde + NAD+ + H2O <=> Acetate + NADH + H+ (R00710, EC 1.2.1.3). Catalysed by aldehyde dehydrogenase (NAD+): ALDH2, ALDH3A2; aldehyde dehydrogenase family 9 member A1: ALDH9A1; aldehyde dehydrogenase family 7 member A1: ALDH7A1.
* Acetaldehyde <=> Acetate. Acetaldehyde + NADP+ + H2O <=> Acetate + NADPH + H+ (R00711, EC 1.2.1.5). Catalysed by aldehyde dehydrogenase (NAD(P)+): NDUFS8, 110401243, 110401244.
* Pyruvate <=> (R)-Lactate. (R)-Lactate + 2 Ferricytochrome c <=> Pyruvate + 2 Ferrocytochrome c + 2 H+ (R00197, EC 1.1.2.4). Catalysed by D-lactate dehydrogenase (cytochrome): LDHD (110404533).
* Acetyl phosphate <=> Acetate. Acetyl phosphate + H2O <=> Acetate + Orthophosphate (R00317, EC 3.6.1.7). Catalysed by acylphosphatase: ACYP2 (110396015), ACYP1 (110402135).
* Pyruvate <=> Acetyl-CoA. Pyruvate + CoA + NAD+ <=> Acetyl-CoA + CO2 + NADH + H+ (R00209, EC 1.2.1.104). Catalysed by pyruvate dehydrogenase E1 component subunit alpha: PDHA1 (110404675); pyruvate dehydrogenase E1 component subunit beta: PDHB (110404667); dihydrolipoyl dehydrogenase: DLD; pyruvate dehydrogenase E2 component (dihydrolipoyllysine-residue acetyltransferase): DLAT (110387572).
* Pyruvate <=> (S)-Lactate. (S)-Lactate + NAD+ <=> Pyruvate + NADH + H+ (R00703, EC 1.1.1.27). Catalysed by L-lactate dehydrogenase: LDHB (110396279), 110401283.
* Pyruvate <=> L-Cysteine. L-Cysteine + H2O <=> Hydrogen sulfide + Pyruvate + Ammonia (R00782, EC 4.4.1.1, 4.4.1.13). Catalysed by kynurenine---oxoglutarate transaminase / cysteine-S-conjugate beta-lyase / glutamine---phenylpyruvate transaminase: KYAT3, KYAT1; cystathionine gamma-lyase: CTH.
* L-Cystine <=> Thiocysteine. L-Cystine + H2O <=> Pyruvate + Ammonia + Thiocysteine (R02408, EC 4.4.1.1, 4.4.1.13). Catalysed by kynurenine---oxoglutarate transaminase / cysteine-S-conjugate beta-lyase / glutamine---phenylpyruvate transaminase: KYAT3, KYAT1; cystathionine gamma-lyase: CTH.
* L-Cysteate <=> 3-Sulfopyruvate. L-Cysteate + 2-Oxoglutarate <=> 3-Sulfopyruvate + L-Glutamate (R02433, EC 2.6.1.1). Catalysed by aspartate aminotransferase, cytoplasmic: GOT1; aspartate aminotransferase, mitochondrial: GOT2.
* Pyruvate <=> Mercaptopyruvate. Mercaptopyruvate + Thioredoxin <=> Hydrogen sulfide + Pyruvate + Thioredoxin disulfide (R03105, EC 2.8.1.2). Catalysed by thiosulfate/3-mercaptopyruvate sulfurtransferase: 110393232, 110393238.
* Mercaptopyruvate <=> L-Cysteine. L-Cysteine + 2-Oxoglutarate <=> Mercaptopyruvate + L-Glutamate (R00895, EC 2.6.1.3). Catalysed by cysteine transaminase: CISD1 (110400648).
* 3-Sulfinylpyruvate <=> 3-Sulfino-L-alanine. 3-Sulfino-L-alanine + 2-Oxoglutarate <=> 3-Sulfinylpyruvate + L-Glutamate (R02619, EC 2.6.1.1). Catalysed by aspartate aminotransferase, cytoplasmic: GOT1; aspartate aminotransferase, mitochondrial: GOT2.
* 3-Sulfino-L-alanine <=> L-Cysteine. L-Cysteine + Oxygen <=> 3-Sulfino-L-alanine (R00893, EC 1.13.11.20). Catalysed by cysteine dioxygenase: CDO1 (110390133).
* L-Cysteine + [Enzyme]-cysteine <=> [Enzyme]-S-sulfanylcysteine. [Enzyme]-cysteine + L-Cysteine <=> [Enzyme]-S-sulfanylcysteine + L-Alanine (R07460, EC 2.8.1.7). Catalysed by cysteine desulfurase: NFS1 (110408349).
* 3-Sulfino-L-alanine <=> Hypotaurine. 3-Sulfino-L-alanine <=> Hypotaurine + CO2 (R02466, EC 4.1.1.15, 4.1.1.29). Catalysed by glutamate decarboxylase: GAD2, GAD1; sulfinoalanine decarboxylase / aspartate 1-decarboxylase: CSAD, GADL1.
* Taurine <=> L-Cysteate. L-Cysteate <=> Taurine + CO2 (R01682, EC 4.1.1.15, 4.1.1.29). Catalysed by glutamate decarboxylase: GAD2, GAD1; sulfinoalanine decarboxylase / aspartate 1-decarboxylase: CSAD, GADL1.
* Hypotaurine <=> Taurine. Hypotaurine + NADPH + H+ + Oxygen <=> Taurine + NADP+ + H2O (R12959, EC 1.8.1.-). Catalysed by dimethylaniline monooxygenase (N-oxide forming) / hypotaurine monooxygenase: 110390431, 110390432, 110402544, 110402691, 110402841.
* Mercaptopyruvate <=> L-Cysteine. L-Cysteine + 2-Oxoglutarate <=> Mercaptopyruvate + Glutamate (R00896, EC 2.6.1.1). Catalysed by aspartate aminotransferase, cytoplasmic: GOT1; aspartate aminotransferase, mitochondrial: GOT2.
* Phosphoenolpyruvate <=> Pyruvate. Nucleoside triphosphate + Pyruvate <=> NDP + Phosphoenolpyruvate (R02320, EC 2.7.1.40). Catalysed by pyruvate kinase: PKM.
* Oxaloacetate <=> L-Aspartate. L-Aspartate + H2O + Oxygen <=> Oxaloacetate + Ammonia + Hydrogen peroxide (R00357, EC 1.4.3.2). Catalysed by L-amino-acid oxidase: IL4I1.
* 2-Oxoglutarate <=> Succinyl-CoA. 2-Oxoglutarate + CoA + NAD+ <=> Succinyl-CoA + CO2 + NADH + H+ (R08549, EC 1.2.1.105). Catalysed by 2-oxoglutarate dehydrogenase E1 component: OGDH, OGDHL; dihydrolipoyl dehydrogenase: DLD; 2-oxoglutarate dehydrogenase E2 component (dihydrolipoamide succinyltransferase): DLST.
* D-Glutamate <=> D-Glutamine. D-Glutamine + H2O <=> D-Glutamate + Ammonia (R01579, EC 3.5.1.2). Catalysed by glutaminase: GLS.
* D-Glutamate <=> 5-Oxo-D-proline. D-Glutamate <=> 5-Oxo-D-proline + H2O (R01583, EC 4.2.1.48). Catalysed by D-glutamate cyclase: DGLUCY (110402184).
* trans,trans-Farnesyl diphosphate <=> Squalene. 2 trans,trans-Farnesyl diphosphate + NADPH + H+ <=> Squalene + 2 Diphosphate + NADP+ (R06223, EC 2.5.1.21). Catalysed by farnesyl-diphosphate farnesyltransferase: FDFT1.
* Lanosterol <=> 4,4-Dimethyl-5alpha-cholesta-8,14,24-trien-3beta-ol. Lanosterol + 6 Reduced ferredoxin + 6 H+ + 3 Oxygen <=> 4,4-Dimethyl-5alpha-cholesta-8,14,24-trien-3beta-ol + Formate + 6 Oxidized ferredoxin + 4 H2O (R12323, EC 1.14.15.36). Catalysed by sterol 14alpha-demethylase: 110393597.
* Zymosterol <=> 5alpha-Cholesta-7,24-dien-3beta-ol (R04804, EC 5.3.3.5). Catalysed by cholestenol Delta-isomerase: EBP.
* Desmosterol <=> Cholesterol. Cholesterol + NADP+ <=> Desmosterol + H+ + NADPH (R01457, EC 1.3.1.72). Catalysed by Delta24-sterol reductase: DHCR24.
* 7-Dehydrodesmosterol <=> 7-Dehydrocholesterol. 7-Dehydrodesmosterol + NADPH + H+ <=> 7-Dehydrocholesterol + NADP+ (R07507, EC 1.3.1.72). Catalysed by Delta24-sterol reductase: DHCR24.
